Pentose and glucuronate interconversions in an organism or community that the file does not name
Subsystem of Pseudomonas_E_iridis_S35_bc30_testmultiplegenomes (TheMEMOLab/SalmonMicrobialGenomeAtlas_SMGA), a genome-scale metabolic model of an organism or community that the file does not name. It holds 5 reactions and 8 genes.
The model file names no subsystems; reactions are grouped by the subsystem or pathway that their identifiers have in BiGG, VMH, KEGG or MetaCyc, so a group may be only a fragment of its pathway.

1. 2 5 dioxopentanoate NADP plus 5 oxidoreductase (R_rxn00196), EC 1.2.1.26, 1.2.1.3
   H2O + NADP+ + 2 5 Dioxopentanoate → 2 H+ + NADPH + 2-Oxoglutarate  (cytosol)
   Genes: Pseudomonas_E_iridis_S35_bc30__testmultiplegenomes.RAST.CDS.2250 or Pseudomonas_E_iridis_S35_bc30__testmultiplegenomes.RAST.CDS.4675

2. UTP alpha D glucose 1 phosphate uridylyltransferase (R_rxn00213), EC 2.7.7.9
   UTP + D-Glucose 1-phosphate → Diphosphate + UDPglucose  (cytosol)
   Genes: Pseudomonas_E_iridis_S35_bc30__testmultiplegenomes.RAST.CDS.1701 or Pseudomonas_E_iridis_S35_bc30__testmultiplegenomes.RAST.CDS.2423

3. UDP glucose NAD plus 6 oxidoreductase (R_rxn00211), EC 1.1.1.22
   H2O + 2 NAD+ + UDPglucose ⇌ 3 H+ + 2 NADH + UDP-D-glucuronate  (cytosol)
   Genes: Pseudomonas_E_iridis_S35_bc30__testmultiplegenomes.RAST.CDS.3285 or Pseudomonas_E_iridis_S35_bc30__testmultiplegenomes.RAST.CDS.2567

4. D xylose aldose ketose isomerase (R_rxn01044), EC 5.3.1.5
   D-Xylose ⇌ D-Xylulose  (cytosol)
   Genes: Pseudomonas_E_iridis_S35_bc30__testmultiplegenomes.RAST.CDS.2657

5. ATP D xylulose 5 phosphotransferase (R_rxn01199), EC 2.7.1.17
   ATP + D-Xylulose → H+ + ADP + D-Xylulose 5-phosphate  (cytosol)
   Genes: Pseudomonas_E_iridis_S35_bc30__testmultiplegenomes.RAST.CDS.2485

Genes: Pseudomonas_E_iridis_S35_bc30__testmultiplegenomes.RAST.CDS.2250, Pseudomonas_E_iridis_S35_bc30__testmultiplegenomes.RAST.CDS.4675, Pseudomonas_E_iridis_S35_bc30__testmultiplegenomes.RAST.CDS.3285, Pseudomonas_E_iridis_S35_bc30__testmultiplegenomes.RAST.CDS.2567, Pseudomonas_E_iridis_S35_bc30__testmultiplegenomes.RAST.CDS.1701, Pseudomonas_E_iridis_S35_bc30__testmultiplegenomes.RAST.CDS.2423, Pseudomonas_E_iridis_S35_bc30__testmultiplegenomes.RAST.CDS.2657, Pseudomonas_E_iridis_S35_bc30__testmultiplegenomes.RAST.CDS.2485